KBase model GCF_000018105.1: genome-scale metabolic model of Acaryochloris marina MBIC11017

The model has 1113 reactions, 1041 metabolites and 926 genes. Metabolites by compartment: cytosol 971, extracellular space 70.
The model file names no subsystems; reactions are grouped by the subsystem or pathway that their identifiers have in BiGG, VMH, KEGG or MetaCyc, so a group may be only a fragment of its pathway.

Subsystems (reactions, genes):
- Reactions with no subsystem: 213, 250
- Glycerophospholipid metabolism: 86, 18
- Exchange and demand reactions: 72, 0
- Transport: 49, 56
- Porphyrin and chlorophyll metabolism: 47, 47
- Pyrimidine metabolism: 37, 38
- Purine metabolism: 37, 58
- Fatty acid biosynthesis: 29, 30
- Glycolysis / Gluconeogenesis: 21, 33
- Arginine and proline metabolism: 21, 20
- Folate biosynthesis: 18, 31
- Lipopolysaccharide biosynthesis: 18, 9
- Transport, Inner Membrane: 18, 23
- Fatty acid elongation: 17, 3
- Phenylalanine, tyrosine and tryptophan biosynthesis: 17, 19
- Oxidative Phosphorylation: 16, 23
- Ubiquinone and other terpenoid-quinone biosynthesis: 16, 18
- Glycine, serine and threonine metabolism: 16, 20
- Alanine, aspartate and glutamate metabolism: 15, 25
- Terpenoid backbone biosynthesis: 13, 13
- Pantothenate and CoA biosynthesis: 12, 9
- Glyoxylate and dicarboxylate metabolism: 12, 13
- Pentose phosphate pathway: 12, 19
- Cysteine and methionine metabolism: 11, 17
- Histidine metabolism: 11, 16
- Amino sugar and nucleotide sugar metabolism: 11, 19
- Starch and sucrose metabolism: 10, 9
- Nicotinate and nicotinamide metabolism: 10, 11
- Pyruvate metabolism: 10, 18
- Lipopolysaccharide Biosynthesis / Recycling: 10, 0
- Riboflavin metabolism: 9, 7
- Valine, leucine and isoleucine biosynthesis: 9, 7
- Vitamin B6 metabolism: 8, 8
- Citrate cycle (TCA cycle): 8, 7
- Peptidoglycan biosynthesis: 7, 4
- Inorganic Ion Transport and Metabolism: 7, 24
- One carbon pool by folate: 7, 6
- Lysine biosynthesis: 7, 4
- Valine, leucine and isoleucine degradation: 7, 6
- Fructose and mannose metabolism: 6, 9
- Streptomycin biosynthesis: 6, 10
- Thiamine metabolism: 6, 5
- Nitrogen metabolism: 6, 11
- Carbon fixation in photosynthetic organisms: 6, 10
- Propanoate metabolism: 6, 4
- Cofactor and Prosthetic Group Biosynthesis: 5, 9
- Lysine degradation: 5, 6
- Phenylalanine metabolism: 5, 6
- Glutathione metabolism: 4, 7
- Transport, extracellular: 4, 5
- Glycerolipid metabolism: 4, 8
- beta-Alanine metabolism: 4, 5
- Alternate Carbon Metabolism: 4, 4
- Carotenoid biosynthesis: 3, 1
- Methane metabolism: 3, 8
- Inositol phosphate metabolism: 3, 2
- Fatty Acid Degradation: 3, 3
- Sulfur metabolism: 3, 2
- D-Glutamine and D-glutamate metabolism: 3, 3
- glycerol-3-phosphate to cytochrome bo oxidase electron transfer: 2, 1
- Tryptophan metabolism: 2, 5
- Aminobenzoate degradation: 2, 21
- Galactose metabolism: 2, 12
- superpathway of chorismate metabolism: 2, 3
- Citric Acid Cycle: 2, 2
- Lipid A-core biosynthesis (E. coli K-12): 2, 1
- adenosylcobalamin biosynthesis II (aerobic): 2, 2
- D-Alanine metabolism: 2, 1
- aerobic respiration I (cytochrome c): 2, 5
- long-chain fatty acid activation: 2, 14
- Biotin metabolism: 2, 3
- Valine, leucine, and isoleucine metabolism: 2, 1
- Biosynthesis of siderophore group nonribosomal peptides: 1, 1
- superpathway of (Kdo)2-lipid A biosynthesis: 1, 1
- (aminomethyl)phosphonate degradation: 1, 1
- Cysteine Metabolism: 1, 2
- Taurine and hypotaurine metabolism: 1, 1
- Transport, Vacuolar: 1, 0
- Purine and Pyrimidine Biosynthesis: 1, 1
- poly(ribitol phosphate) wall teichoic acid biosynthesis I (B. subtilis): 1, 3
- Cyanoamino acid metabolism: 1, 1
- Butirosin and neomycin biosynthesis: 1, 1
- Teichoic acid biosynthesis: 1, 1
- superpathway of phospholipid biosynthesis I (bacteria): 1, 2
- Peptidoglycan Metabolism: 1, 1
- Lipoic acid metabolism: 1, 1
- superoxide radicals degradation: 1, 2
- Oxidoreduction of electron transfer metabolites: 1, 10
- rubber biosynthesis: 1, 2
- Alanine and Aspartate Metabolism: 1, 1
- heterolactic fermentation: 1, 2
- ATP biosynthesis: 1, 6
- Butanoate metabolism: 1, 14
- superpathway of methylglyoxal degradation: 1, 1
- ophiobolin F biosynthesis: 1, 1
- enterobacterial common antigen biosynthesis: 1, 2
- Quinone Biosynthesis: 1, 1
- Selenocompound metabolism: 1, 1
- pyruvate to cytochrome bo oxidase electron transfer: 1, 1
- Carbon fixation pathways in prokaryotes: 1, 2
- Channel-type facilitator: 1, 2
- Styrene degradation: 1, 2
- trehalose biosynthesis I: 1, 1
- Nucleotide Metabolism: 1, 2
- superpathway of histidine, purine, and pyrimidine biosynthesis: 1, 1
- Transport, Outer Membrane Porin: 1, 18
- sedoheptulose bisphosphate bypass: 1, 2
- superpathway of purine nucleotides de novo biosynthesis II: 1, 1
- pentose phosphate pathway (oxidative branch) I: 1, 2
- Fatty acid activation: 1, 14
- Fatty acid synthesis: 1, 0
- L-leucine degradation I: 1, 0
- Toluene degradation: 1, 0
- trehalose degradation III: 1, 0
- L-lysine biosynthesis I: 1, 0
- Lipids: 1, 0

Biomass reaction GramNegativeBiomass auto biomass: 35.5403 H2O + 40.1102 ATP + 0.00309647 NAD + 0.00309647 NADP + 0.00309647 CoA + 0.00309647 FAD + 0.00309647 Pyridoxal phosphate + 0.00309647 S-Adenosyl-L-methionine + 0.219088 L-Glutamate + 0.00309647 Heme + 0.00309647 Mn2+ + 0.50987 Glycine + 0.00309647 Zn2+ + 0.427934 L-Alanine + 0.135407 GTP + 0.285438 L-Lysine + 0.200831 L-Aspartate + 0.00309647 GSH + 0.00309647 Sulfate + 0.246697 L-Arginine + 0.0841036 CTP + 0.219088 L-Glutamine + 0.179456 L-Serine + 0.00309647 TPP + 0.00309647 Cu2+ + 0.127801 L-Methionine + 0.0908319 UTP + 0.00309647 Ca2+ + 0.0472019 L-Tryptophan + 0.154519 L-Phenylalanine + 0.120677 L-Tyrosine + 0.0761465 L-Cysteine + 0.00309647 Tetrahydrofolate + 0.00309647 Cl- + 0.375389 L-Leucine + 0.0169824 dATP + 0.00309647 Putrescine + 0.0792636 L-Histidine + 0.184355 L-Proline + 0.200831 L-Asparagine + 0.00309647 Co2+ + 0.352233 L-Valine + 0.211073 L-Threonine + 0.00309647 Calomide + 0.00309647 10-Formyltetrahydrofolate + 0.00309647 K+ + 0.00309647 Riboflavin + 0.0150599 dGTP + 0.00309647 Mg + 0.00309647 Spermidine + 0.241799 L-Isoleucine + 0.00309647 5-Methyltetrahydrofolate + 0.0150599 dCTP + 0.0169824 TTP + 0.00309647 Siroheme + 0.0250106 Bactoprenyl diphosphate + 0.00309647 Fe2+ + 0.00309647 fe3 + 0.00309647 ACP + 0.00309647 2-Demethylmenaquinone 8 + 0.0250106 core oligosaccharide lipid A + 0.00309647 Menaquinone 8 + 0.010648 phosphatidylethanolamine dioctadecanoyl + 0.010648 Phosphatidylglycerol dioctadecanoyl + 0.00309647 Ubiquinone-8 + 0.0250106 Peptidoglycan polymer (n subunits) + 0.010648 Diisoheptadecanoylphosphatidylethanolamine + 0.010648 Dianteisoheptadecanoylphosphatidylethanolamine + 0.010648 Diisoheptadecanoylphosphatidylglycerol + 0.010648 Dianteisoheptadecanoylphosphatidylglycerol + 0.010648 Stearoylcardiolipin (B. subtilis) + 0.010648 Isoheptadecanoylcardiolipin (B. subtilis) + 0.010648 Anteisoheptadecanoylcardiolipin (B. subtilis) + Protein biosynthesis + DNA replication + RNA transcription => 40 ADP + 39.9969 Phosphate + 0.484603 PPi + 40 H+ + 0.00309647 Dimethylbenzimidazole + 0.00309647 Cobinamide + Biomass + 0.00309647 apo-ACP + 0.0250106 Peptidoglycan polymer (n-1 subunits)